AGORA2 Escherichia coli KTE124: Steroid metabolism
Organism: Escherichia coli KTE124
3 reactions and 5 genes.

1. 3alpha,7alpha,24-trihydroxy-5beta-cholestanoyl-CoA oxidoreductase (NAD) (CE5166OR)
   25(S)-trihydroxycoprostanoyl-CoA + NAD+ <-> 3a,7a-Dihydroxy-5b-24-oxocholestanoyl-CoA + H+ + NADH  (cytosol)
   Genes: WIM_RS03460 or WIM_RS11050

2. 11-Deoxycorticosterone ketol-isomerase (DOCTNKI)
   11-deoxycorticosterone <-> 20-Hydroxy-3-oxopregn-4-en-21-al  (cytosol)
   Genes: WP_000724179.1 or WIM_RS09120

3. Steryl-Sulfatase (STS1), EC 3.1.6.2
   3beta-hydroxyandrost-5-en-17-one 3-sulfate(1-) + H2O -> 3beta-hydroxyandrost-5-en-17-one + H+ + sulfate  (cytosol)
   Genes: WIM_RS04325